KBase model GCF_000599985.1: Oxidative Phosphorylation
Organism: Gilliamella apicola
13 reactions and 12 genes.
The model file names no subsystems; reactions are grouped by the subsystem or pathway that their identifiers have in BiGG, VMH, KEGG or MetaCyc, so a group may be only a fragment of its pathway.

1. hydrogenase (ubiquinone-8: 2 protons), EC 1.18.99.1
   2 H+ [cytosol] + H2 [cytosol] + Ubiquinone-8 [cytosol] => 2 H+ [extracellular space] + Ubiquinol-8 [cytosol]
   Genes: GAPWK_RS10445

2. NAD(P) transhydrogenase, EC 1.6.1.1
   NADH [cytosol] + NADP [cytosol] + 2 H+ [extracellular space] <=> NAD [cytosol] + NADPH [cytosol] + 2 H+ [cytosol]
   Genes: pntB [GAPWK_RS11565] and pntA [GAPWK_RS11560]

3. lactate oxidation, EC 1.1.2.3
   L-Lactate + Ubiquinone-8 => Pyruvate + Ubiquinol-8  (cytosol)
   Genes: GAPWK_RS09630

4. formate dehydrogenase (quinone-8: 2 protons), EC 1.2.2.1
   Formate [cytosol] + 3 H+ [cytosol] + Ubiquinone-8 [cytosol] => CO2 [cytosol] + 2 H+ [extracellular space] + Ubiquinol-8 [cytosol]
   Genes: fdnG [GAPWK_RS12660] and GAPWK_RS12670 and fdxH [GAPWK_RS12665]

5. Trimethylamine N-oxide reductase (menaquinol 8)
   H+ + (CH3)3NO + Menaquinol 8 <=> H2O + (CH3)3N + Menaquinone 8  (cytosol)
   Genes: GAPWK_RS12825 and GAPWK_RS12830

6. Trimethylamine N-oxide reductase (demethylmenaquinol 8)
   H+ + (CH3)3NO + 2-Demethylmenaquinol 8 <=> H2O + (CH3)3N + 2-Demethylmenaquinone 8  (cytosol)
   Genes: GAPWK_RS12825 and GAPWK_RS12830

7. quinone reductase, EC 1.6.5.2, 1.6.5.3
   NADH + H+ + 2-Demethylmenaquinone 8 => NAD + 2-Demethylmenaquinol 8  (cytosol)
   Genes: GAPWK_RS12370

8. Dimethyl sulfoxide reductase (Demethylmenaquinol 8)
   DMSO + 2-Demethylmenaquinol 8 <=> H2O + Methyl sulfide + 2-Demethylmenaquinone 8  (cytosol)
   Genes: GAPWK_RS12825 and GAPWK_RS12830

9. Dimethyl sulfoxide reductase (Menaquinol 8)
   DMSO + Menaquinol 8 <=> H2O + Methyl sulfide + Menaquinone 8  (cytosol)
   Genes: GAPWK_RS12825 and GAPWK_RS12830

10. NADH dehydrogenase (menaquinone-8 & 0 protons), EC 1.6.5.3
   NADH + H+ + Menaquinone 8 => NAD + Menaquinol 8  (cytosol)
   Genes: GAPWK_RS12370

11. Nitrate reductase (Menaquinol-8)
   2 H+ [cytosol] + Nitrate [cytosol] + Menaquinol 8 [cytosol] <=> H2O [cytosol] + 2 H+ [extracellular space] + Nitrite [cytosol] + Menaquinone 8 [cytosol]
   Genes: nirB [GAPWK_RS00960]

12. L-Lactate dehydrogenase (menaquinone), EC 1.1.2.3
   L-Lactate + Menaquinone 8 => Pyruvate + Menaquinol 8  (cytosol)
   Genes: GAPWK_RS09630

13. cytochrome oxidase bd (menaquinol-8: 2 protons)
   0.5 O2 [cytosol] + 2 H+ [cytosol] + Menaquinol 8 [cytosol] => H2O [cytosol] + 2 H+ [extracellular space] + Menaquinone 8 [cytosol]
   Genes: GAPWK_RS10445 or cydB [GAPWK_RS10440]

Genes: GAPWK_RS10445, GAPWK_RS12825, GAPWK_RS12830, GAPWK_RS12370, pntB, pntA, GAPWK_RS09630, fdnG, GAPWK_RS12670, fdxH, nirB, cydB